Glycolysis / Gluconeogenesis in Clostridium botulinum A str Hall
Subsystem of EMBL GEMs Clostridium botulinum A str Hall, a genome-scale metabolic model of Clostridium botulinum A str Hall. It holds 15 reactions and 24 genes.
The model file names no subsystems; reactions are grouped by the subsystem or pathway that their identifiers have in BiGG, VMH, KEGG or MetaCyc, so a group may be only a fragment of its pathway.

1. Enolase (ENO), EC 4.2.1.11
   D-Glycerate 2-phosphate ⇌ H2O + Phosphoenolpyruvate  (cytosol)
   Genes: YP_001386186.1

2. Pyruvate kinase (PYK), EC 2.7.1.40
   ADP + H+ + Phosphoenolpyruvate → ATP + Pyruvate  (cytosol)
   Genes: YP_001389095.1

3. L-lactate dehydrogenase (LDH_L), EC 1.1.1.27
   L-Lactate + Nicotinamide adenine dinucleotide ⇌ H+ + Nicotinamide adenine dinucleotide - reduced + Pyruvate  (cytosol)
   Genes: YP_001387415.1 or YP_001388314.1

4. Phosphoenolpyruvate synthase (PPS), EC 2.7.9.2
   ATP + H2O + Pyruvate → AMP + 2 H+ + Phosphoenolpyruvate + Phosphate  (cytosol)
   Genes: YP_001388294.1

5. Glycine-cleavage complex (GCCc), EC 1.8.1.4
   Nicotinamide adenine dinucleotide + Dihydrolipolprotein → H+ + Nicotinamide adenine dinucleotide - reduced + Lipoylprotein  (cytosol)
   Genes: YP_001386633.1 or (YP_001386630.1 and YP_001386631.1 and YP_001386632.1 and YP_001387517.1)

6. Phosphoglycerate mutase (PGM), EC 5.4.2.12
   D-Glycerate 2-phosphate ⇌ 3-Phospho-D-glycerate  (cytosol)
   Genes: YP_001386185.1 or YP_001386792.1

7. Phosphoglycerate kinase (PGK), EC 2.7.2.3
   3-Phospho-D-glycerate + ATP ⇌ 3-Phospho-D-glyceroyl phosphate + ADP  (cytosol)
   Genes: YP_001386183.1

8. Glyceraldehyde-3-phosphate dehydrogenase (GAPD), EC 1.2.1.59
   Glyceraldehyde 3-phosphate + Nicotinamide adenine dinucleotide + Phosphate ⇌ 3-Phospho-D-glyceroyl phosphate + H+ + Nicotinamide adenine dinucleotide - reduced  (cytosol)
   Genes: YP_001386182.1 or YP_001387014.1

9. Fructose-bisphosphate aldolase (FBA), EC 4.1.2.13
   D-Fructose 1,6-bisphosphate ⇌ Dihydroxyacetone phosphate + Glyceraldehyde 3-phosphate  (cytosol)
   Genes: YP_001386149.1

10. Triose-phosphate isomerase (TPI), EC 5.3.1.1
   Dihydroxyacetone phosphate ⇌ Glyceraldehyde 3-phosphate  (cytosol)
   Genes: YP_001386184.1

11. Fructose-bisphosphatase (FBP), EC 3.1.3.11
   D-Fructose 1,6-bisphosphate + H2O → D-Fructose 6-phosphate + Phosphate  (cytosol)
   Genes: YP_001386472.1 or YP_001388329.1

12. Phosphofructokinase (PFK), EC 2.7.1.11
   ATP + D-Fructose 6-phosphate → ADP + D-Fructose 1,6-bisphosphate + H+  (cytosol)
   Genes: YP_001389096.1

13. Glucose-6-phosphate isomerase (PGI), EC 5.3.1.9
   D-Glucose 6-phosphate ⇌ D-Fructose 6-phosphate  (cytosol)
   Genes: YP_001389004.1

14. Glucose-6-phosphate phosphatase (G6PP), EC 3.1.3.9
   D-Glucose 6-phosphate + H2O → D-Glucose + Phosphate  (cytosol)
   Genes: YP_001387083.1

15. Hexokinase (D-glucose:ATP) (HEX1), EC 2.7.1.2
   ATP + D-Glucose → ADP + D-Glucose 6-phosphate + H+  (cytosol)
   Genes: YP_001387110.1 or YP_001387490.1

Genes: YP_001386186.1, YP_001386149.1, YP_001386472.1, YP_001388329.1, YP_001387083.1, YP_001386182.1, YP_001387014.1, YP_001386633.1, YP_001386630.1, YP_001386631.1, YP_001386632.1, YP_001387517.1, YP_001387110.1, YP_001387490.1, YP_001387415.1, YP_001388314.1, YP_001389096.1, YP_001389004.1, YP_001386183.1, YP_001386185.1, YP_001386792.1, YP_001388294.1, YP_001389095.1, YP_001386184.1